AGORA2 Staphylococcus aureus M1256, a genome-scale metabolic model of Staphylococcus aureus M1256: subsystems with one or two reactions

Polycyclic aromatic hydrocarbon degradation
1. Salicylate hydroxylase (EC 1.14.13.1)
   1-Hydroxy-2-naphthoate + 2 proton + Nicotinamide adenine dinucleotide - reduced + O2 => 1,2-Naphthalenediol + Carbon dioxide + Water + Nicotinamide adenine dinucleotide  (cytosol)
   Genes: WWG_RS08080
2. salicylate,NADH:oxygen oxidoreductase (1-hydroxylating, decarboxylating), EC 1.14.13.1
   proton + Nicotinamide adenine dinucleotide - reduced + O2 + Salicylic acid, o-Hydroxybenzoic acid => Catechol + Carbon dioxide + Water + Nicotinamide adenine dinucleotide  (cytosol)
   Genes: WWG_RS08080

Benzoate degradation
1. 4-oxalocrotonate tautomerase, EC 5.3.2.6
   2-Hydroxymuconate <=> 4-Oxalocrotonate  (cytosol)
   Genes: WWG_RS12885

Vitamin B6 metabolism
1. 4-Hydroxy-L-threonine synthase, EC 4.2.3.1
   Water + O-Phospho-4-hydroxy-L-threonine => 4-Hydroxy-L-threonine + hydrogenphosphate  (cytosol)
   Genes: WWG_RS13050
2. Pyridoxine biosynthesis glutamine amidotransferase, EC 2.4.2.-
   Glyceraldehyde 3-phosphate + L-glutamine + D-ribulose 5-phosphate(2-) => L-glutamate + 3 Water + proton + hydrogenphosphate + Pyridoxal 5-phosphate  (cytosol)
   Genes: WWG_RS16885 or WWG_RS16890

Aminobenzoate degradation
1. 4-Nitrophenyl phosphate phosphohydrolase, EC 3.1.3.1, 3.1.3.2, 3.1.3.41
   4-nitrophenyl phosphate(2-) + Water => proton + hydrogenphosphate + 4-Hydroxynitrobenzene, p-Nitrophenol  (cytosol)
   Genes: WWG_RS06490
2. Acylamide aminohydrolase, EC 3.5.1.4
   Benzamide + Water => benzoate + Ammonium  (cytosol)
   Genes: WWG_RS09440

Others
1. 5-methyltetrahydropteroyltri-l-glutamate synthesis
   proton + Nicotinamide adenine dinucleotide - reduced + L-serine + Tetrahydropteroyltri L glutamate <=> 5 Methyltetrahydropteroyltri L glutamate + Glycine + Water + Nicotinamide adenine dinucleotide  (cytosol)
2. Peptide-methionine thioredoxin-disulfide S-oxidoreductase
   Water + Peptide-L-methionine + Oxidized thioredoxin <=> Peptide-L-methionine (R)-S-oxide + Reduced thioredoxin  (cytosol)
   Genes: WWG_RS12605

Methane metabolism
1. D-arabino-3-Hexulose 6-phosphate formaldehyde-lyase, EC 4.1.2.43
   formaldehyde + D-ribulose 5-phosphate(2-) <=> D-arabino-6-Phospho-hex-3-ulose  (cytosol)
   Genes: WWG_RS16635
2. 6-phospho-3-hexuloisomerase, EC 5.3.1.27
   D-arabino-6-Phospho-hex-3-ulose <=> D-Fructose 6-phosphate  (cytosol)
   Genes: WWG_RS16630

Oxidative phosphorylation
1. Cytochrome Cbb3 oxidase (Ubiquinol), EC 1.10.3.10
   4 proton [cytosol] + 0.5 O2 [cytosol] + Ubiquinol-8 [cytosol] => Water [cytosol] + 4 proton [extracellular space] + Ubiquinone-8 [cytosol]
   Genes: 1169271.3.2140_12.peg or 1169271.3.2141_11.peg or 1169271.3.2142_9.peg or 1169271.3.2143_10.peg
2. Inorganic Diphosphatase, EC 3.6.1.1
   Water + Diphosphate => proton + 2 hydrogenphosphate  (cytosol)
   Genes: WWG_RS10025

tRNA Charging
1. glutamyl-tRNA reductase, EC 1.2.1.70
   L-Glutamyl-tRNA(Glu) + proton + Nicotinamide adenine dinucleotide phosphate - reduced => L-Glutamate 1-semialdehyde + Nicotinamide adenine dinucleotide phosphate + tRNA (Glu)  (cytosol)
   Genes: WWG_RS11460
2. Glutamyl-tRNA synthetase, EC 6.1.1.17
   ATP + L-glutamate + tRNA (Glu) => AMP + L-Glutamyl-tRNA(Glu) + Diphosphate  (cytosol)
   Genes: WWG_RS16845

Miscellaneous
1. Carboxylic Acid Dissociation, EC 4.2.1.1
   Carbon dioxide + Water <=> proton + Bicarbonate  (cytosol)

Selenoamino acid metabolism
1. Cystathionine Gamma-Lyase, EC 4.4.1.1
   Water + selenomethionine <=> 2-Oxobutanoate + Methaneselenol + Ammonium  (cytosol)
   Genes: 1169271.3.20.peg

Biosynthesis of siderophore group nonribosomal peptides
1. isochorismatase, EC 3.3.2.1
   Water + Isochorismate => 2,3-Dihydro-2,3-dihydroxybenzoate + Pyruvate  (cytosol)
   Genes: WWG_RS06400

Nitrogen metabolism
1. nitric oxide dioxygenase, EC 1.14.12.17
   Nicotinamide adenine dinucleotide - reduced + 2 Nitric oxide + 2 O2 => proton + Nicotinamide adenine dinucleotide + 2 Nitrate  (cytosol)
   Genes: 1169271.3.238_88.peg
2. nitric oxide dioxygenase, EC 1.14.12.17
   Nicotinamide adenine dinucleotide phosphate - reduced + 2 Nitric oxide + 2 O2 => proton + Nicotinamide adenine dinucleotide phosphate + 2 Nitrate  (cytosol)
   Genes: 1169271.3.238_88.peg

Lipoate metabolism
1. RE1944, EC 2.3.1.65
   ATP + Lipoate <=> lipoyl-AMP(1-) + Diphosphate  (cytosol)
   Genes: WWG_RS04695 or WWG_RS14650

Sulfur metabolism
1. sulfite reductase (NADPH2), EC 1.8.1.2
   5 proton + 3 Nicotinamide adenine dinucleotide phosphate - reduced + Sulfite => 3 Water + Hydrogen sulfide + 3 Nicotinamide adenine dinucleotide phosphate  (cytosol)
   Genes: 1169271.3.529_15.peg
2. Thioredoxin Reductase (NADPH), EC 1.6.4.5, 1.8.1.9
   proton + Nicotinamide adenine dinucleotide phosphate - reduced + Oxidized thioredoxin => Nicotinamide adenine dinucleotide phosphate + Reduced thioredoxin  (cytosol)
   Genes: WWG_RS07725 or WWG_RS15535 or WWG_RS12350